One subsystem of KBase model GCF_900086555.1, a genome-scale metabolic model of Neisseria weaveri: 4 reactions and 2 genes.
The model file names no subsystems; reactions are grouped by the subsystem or pathway that their identifiers have in BiGG, VMH, KEGG or MetaCyc, so a group may be only a fragment of its pathway.

reaction | equation | compartment | EC | gene rule | PMID
L-Isoleucine:2-oxoglutarate aminotransferase | 2-Oxoglutarate + L-Isoleucine <=> L-Glutamate + 3MOP | cytosol | 2.6.1.42 | A8Q77_RS05480 | -
L-Valine:2-oxoglutarate aminotransferase | 2-Oxoglutarate + L-Valine <=> L-Glutamate + 3-Methyl-2-oxobutanoate | cytosol | 2.6.1.42, 2.6.1.6 | A8Q77_RS05480 | -
L-Leucine:2-oxoglutarate aminotransferase | 2-Oxoglutarate + L-Leucine <=> L-Glutamate + 4MOP | cytosol | 2.6.1.42, 2.6.1.6, 2.6.1.67 | A8Q77_RS05480 | -
acetyl-CoA:propanoyl-CoA 2-C-acetyltransferase | Acetyl-CoA + Propionyl-CoA <=> CoA + 2-Methylacetoacetyl-CoA | cytosol | 2.3.1.16, 2.3.1.9 | A8Q77_RS04535 | -

Subsystem: Valine, leucine and isoleucine degradation